# Phenylalanine metabolism - Staphylococcus aureus subsp. aureus 6850 (MSSA)
KEGG pathway saue00360
Organism: Staphylococcus aureus subsp. aureus 6850 (MSSA) (Prokaryotes > Bacteria > Bacilli > Staphylococcus)
Genes are placed on KEGG's reference pathway by orthology. The organism may not use every step.
Class: Metabolism > Amino acid metabolism

[Reactions]
- Phenylpyruvate <=> L-Phenylalanine. L-Phenylalanine + 2-Oxoglutarate <=> Phenylpyruvate + L-Glutamate (R00694, EC 2.6.1.9). Catalysed by histidinol-phosphate aminotransferase: hisC2 (RSAU_000698), hisC1 (RSAU_002522).
- D-Phenylalanine <=> Phenylpyruvate. D-Phenylalanine + 2-Oxoglutarate <=> Phenylpyruvate + D-Glutamate (R01582, EC 2.6.1.21). Catalysed by D-alanine transaminase: dat (RSAU_001607).
